Transport, extracellular in an organism or community that the file does not name
Subsystem of 2862_or_mb1_mdr_rdr_dp_mb2_lib_bz_fix (JorgeAEP/JorgeEspejel_MasterThesis), a genome-scale metabolic model of an organism or community that the file does not name. It holds 32 reactions and 20 genes.
The model file names no subsystems; reactions are grouped by the subsystem or pathway that their identifiers have in BiGG, VMH, KEGG or MetaCyc, so a group may be only a fragment of its pathway.

1. Acetoacetate transport via proton symport
   Acetoacetate [extracellular space] + H+ [extracellular space] -> Acetoacetate [cytosol] + H+ [cytosol]
   Genes: KJDHPH_02911

2. Acetaldehyde reversible transport
   Acetaldehyde [extracellular space] <-> Acetaldehyde [cytosol]
   Genes: none (spontaneous)

3. N-acetyl-D-mannosamine transport via PTS
   N-Acetyl-D-mannosamine [extracellular space] + Phosphoenolpyruvate [cytosol] -> N-Acetyl-D-mannosamine 6-phosphate [cytosol] + Pyruvate [cytosol]
   Genes: KJDHPH_00011 and KJDHPH_00013

4. N-acetylneuraminate proton symport
   N-Acetylneuraminate [extracellular space] + H+ [extracellular space] -> N-Acetylneuraminate [cytosol] + H+ [cytosol]
   Genes: KJDHPH_01500

5. Acetate reversible transport via proton symport
   Acetate [extracellular space] + H+ [extracellular space] -> Acetate [cytosol] + H+ [cytosol]
   Genes: KJDHPH_02911

6. Benzoate transport (diffusion)
   Benzoate [extracellular space] <-> Benzoate [cytosol]
   Genes: none (spontaneous)

7. Deoxyribose transport via ABC system
   ATP [cytosol] + Deoxyribose [extracellular space] + H2O [cytosol] -> ADP [cytosol] + Deoxyribose [cytosol] + H+ [cytosol] + Phosphate [cytosol]
   Genes: KJDHPH_02638 and KJDHPH_02888

8. D lactate transport via proton symport
   H+ [extracellular space] + D-Lactate [extracellular space] -> H+ [cytosol] + D-Lactate [cytosol]
   Genes: KJDHPH_02911

9. Iron  II  transport
   Fe2+ [extracellular space] -> Fe2+ [cytosol]
   Genes: KJDHPH_01523 or KJDHPH_02635 or KJDHPH_02677 or KJDHPH_05501

10. Fructose transport via PEP:Pyr PTS (f6p generating)
   D-Fructose [extracellular space] + Phosphoenolpyruvate [cytosol] -> D-Fructose 6-phosphate [cytosol] + Pyruvate [cytosol]
   Genes: KJDHPH_00014

11. Fumarate transport via proton symport (2 H)
   Fumarate [extracellular space] + 2 H+ [extracellular space] -> Fumarate [cytosol] + 2 H+ [cytosol]
   Genes: KJDHPH_01734

12. D-glucose transport in via proton symport
   D-Glucose [extracellular space] + H+ [extracellular space] -> D-Glucose [cytosol] + H+ [cytosol]
   Genes: KJDHPH_02720

13. Guanine transport
   Guanine [extracellular space] <-> Guanine [cytosol]
   Genes: KJDHPH_05633

14. H2O transport via diffusion
   H2O [extracellular space] <-> H2O [cytosol]
   Genes: none (spontaneous)

15. L lactate reversible transport via proton symport
   H+ [extracellular space] + L-Lactate [extracellular space] -> H+ [cytosol] + L-Lactate [cytosol]
   Genes: KJDHPH_02911

16. Maltose transport in via proton symport
   H+ [extracellular space] + Maltose [extracellular space] -> H+ [cytosol] + Maltose [cytosol]
   Genes: KJDHPH_01500

17. Malate transport via proton symport (2 H)
   2 H+ [extracellular space] + L-Malate [extracellular space] -> 2 H+ [cytosol] + L-Malate [cytosol]
   Genes: KJDHPH_01734

18. D mannose transport in via proton symport
   H+ [extracellular space] + D-Mannose [extracellular space] -> H+ [cytosol] + D-Mannose [cytosol]
   Genes: KJDHPH_01500

19. Sodium transport (uniport)
   Sodium [extracellular space] -> Sodium [cytosol]
   Genes: KJDHPH_00737

20. NO transport (diffusion)
   Nitric oxide [extracellular space] <-> Nitric oxide [cytosol]

21. Phenylacetaldehyde transport  extracellular
   Phenylacetaldehyde [cytosol] <-> Phenylacetaldehyde [extracellular space]

22. Phosphate reversible transport via symport
   H+ [extracellular space] + Phosphate [extracellular space] -> H+ [cytosol] + Phosphate [cytosol]
   Genes: KJDHPH_02501

23. L proline reversible transport via proton symport
   H+ [extracellular space] + L-Proline [extracellular space] -> H+ [cytosol] + L-Proline [cytosol]
   Genes: KJDHPH_02525

24. Putrescine/ornithine antiporter
   Ornithine [cytosol] + Putrescine [extracellular space] <-> Ornithine [extracellular space] + Putrescine [cytosol]
   Genes: KJDHPH_03193

25. Pyridoxine transport via diffusion
   Pyridoxine [extracellular space] <-> Pyridoxine [cytosol]

26. Pyruvate transport in via proton symport
   H+ [extracellular space] + Pyruvate [extracellular space] -> H+ [cytosol] + Pyruvate [cytosol]
   Genes: KJDHPH_00867 or KJDHPH_02911

27. Spermidine transport in via proton antiport
   H+ [extracellular space] + Spermidine [cytosol] -> H+ [cytosol] + Spermidine [extracellular space]
   Genes: KJDHPH_02232

28. L sorbose reversible transport
   L Sorbose [extracellular space] <-> L Sorbose [cytosol]

29. Thymine reversible transport via facilated diffusion
   Thymine [extracellular space] <-> Thymine [cytosol]
   Genes: KJDHPH_05633

30. Uracil transport via facilated diffusion
   Uracil [extracellular space] <-> Uracil [cytosol]
   Genes: KJDHPH_05633

31. Urea transport via facilitate diffusion
   Urea [extracellular space] <-> Urea [cytosol]
   Genes: KJDHPH_00737

32. D xylose reversible transport
   D-Xylose [extracellular space] <-> D-Xylose [cytosol]

Genes: KJDHPH_02911, KJDHPH_00011, KJDHPH_00013, KJDHPH_01500, KJDHPH_02638, KJDHPH_02888, KJDHPH_01523, KJDHPH_02635, KJDHPH_02677, KJDHPH_05501, KJDHPH_00014, KJDHPH_01734, KJDHPH_02720, KJDHPH_05633, KJDHPH_00737, KJDHPH_02501, KJDHPH_02525, KJDHPH_03193, KJDHPH_00867, KJDHPH_02232